gapfilled_cpd00002_c0 (C-CoMP-STC/GEM-mit1002): Lysine degradation
Organism: an organism or community that the file does not name
10 reactions and 2 genes.
The model file names no subsystems; reactions are grouped by the subsystem or pathway that their identifiers have in BiGG, VMH, KEGG or MetaCyc, so a group may be only a fragment of its pathway.

1. L-Lysine 2,3-aminomutase, EC 5.4.3.2
   L-Lysine ⇌ L-beta-Lysine  (cytosol)
   Genes: 661

2. Butanoyl-CoA:(acceptor) 2,3-oxidoreductase, EC 1.3.1.44, 1.3.8.1
   NADH + H+ + Crotonyl-CoA → NAD + Butyryl-CoA  (cytosol)
   Genes: 3377

3. Butanoyl-CoA:acetoacetate CoA-transferase, EC 2.8.3.9
   Butyryl-CoA + Acetoacetate ⇌ Butyrate + Acetoacetyl-CoA  (cytosol)

4. 6-Amino-2-oxohexanoate cyclation
   2-Oxo-6-aminocaproate → H2O + H+ + delta1-Piperideine-2-carboxylate  (cytosol)

5. 5-Aminopentanamide amidohydrolase, EC 3.5.1.30
   H2O + 5-Aminopentanamide → NH3 + 5-Aminopentanoate  (cytosol)

6. 5-Aminopentanoate:2-oxoglutarate aminotransferase, EC 2.6.1.48
   2-Oxoglutarate + 5-Aminopentanoate ⇌ L-Glutamate + 5-Oxopentanoate  (cytosol)

7. glutarate-semialdehyde:NAD+ oxidoreductase, EC 1.2.1.20
   H2O + NAD + 5-Oxopentanoate ⇌ NADH + 2 H+ + Glutarate  (cytosol)

8. L-Pipecolate:oxygen 1,6-oxidoreductase, EC 1.5.3.7
   O2 + L-Pipecolate → H2O2 + H+ + delta1-Piperideine-6-L-carboxylate  (cytosol)

9. lysine racemase, EC 5.1.1.5, 5.1.1.9
   L-Lysine ⇌ D-Lysine  (cytosol)

10. L-lysine carboxy-lyase (cadaverine-forming), EC 4.1.1.18
   L-Lysine + H+ → CO2 + Cadaverine  (cytosol)

Genes: 661, 3377